# Taurine and hypotaurine metabolism - Melissococcus plutonius DAT561
KEGG pathway mpx00430
Organism: Melissococcus plutonius DAT561 (Prokaryotes > Bacteria > Bacilli > Melissococcus)
Projected from a reference pathway through KEGG orthologs, so not all of it need apply to this organism.
Class: Metabolism > Metabolism of other amino acids

Phosphate acetyltransferase-acetate kinase pathway, acetyl-CoA => acetate (module M00579, complete in this genome):
1) Acetyl-CoA <=> Acetyl phosphate. Acetyl-CoA + Orthophosphate <=> CoA + Acetyl phosphate (R00230, EC 2.3.1.8). Catalysed by phosphate acetyltransferase: MPD5_1203.
2) Acetyl phosphate <=> Acetate. ATP + Acetate <=> ADP + Acetyl phosphate (R00315, EC 2.7.2.1). Catalysed by acetate kinase: MPD5_0574.

Modules complete in this genome:
* Phosphate acetyltransferase-acetate kinase pathway, acetyl-CoA => acetate (M00579)
